Glycosylphosphatidylinositol (GPI)-anchor biosynthesis in Homo sapiens
Subsystem of blankName (QuantitativeBiology/ai-hackathon-humangem), a genome-scale metabolic model of Homo sapiens. It holds 31 reactions and 28 genes.

1. dolichyl-beta-D-mannosyl-phosphate:protein-serine O-D-mannosyltransferase (MAR08378), EC 2.4.1.109
   dolichyl-phosphate + H+ + O-D-mannosylprotein <-> [protein]-L-serine + dolichyl-phosphate-D-mannose  (cytosol)
   Genes: POMT2 or POMT1
   Rhea 17377; KEGG R04072; MetaNetX MNXR108635

2. MAR08379, EC 2.4.1.198
   PI pool + UDP-N-acetylglucosamine -> H+ + N-acetyl-D-glucosaminylphosphatidylinositol + UDP  (cytosol)
   Genes: (PIGQ and PIGH and PIGC and PIGA) or HERC3 or PYURF or PIGP or PIGY
   KEGG R05916; MetaNetX MNXR102820

3. MAR08380, EC 3.5.1.89
   H2O + N-acetyl-D-glucosaminylphosphatidylinositol -> 6-(alpha-D-glucosaminyl)-1-phosphatidyl-1D-myo-inositol + acetate  (cytosol)
   Genes: PIGL
   KEGG R05917; MetaNetX MNXR95257

4. MAR08381, EC 2.3.-.-
   6-(alpha-D-glucosaminyl)-1-phosphatidyl-1D-myo-inositol + palmitoyl-CoA -> CoA + glucosaminyl-acylphosphatidylinositol  (cytosol)
   Genes: PIGW
   KEGG R05918; MetaNetX MNXR100415

5. MAR07185, EC 2.4.1.198
   PI pool + UDP-N-acetylglucosamine -> H+ + N-acetyl-D-glucosaminylphosphatidylinositol + UDP  (endoplasmic reticulum)
   Genes: (PIGQ and PIGH and PIGC and PIGA) or HERC3 or PYURF or PIGP or PIGY
   KEGG R05916; MetaNetX MNXR109940

6. MAR07186, EC 3.5.1.89
   H2O + N-acetyl-D-glucosaminylphosphatidylinositol -> 6-(alpha-D-glucosaminyl)-1-phosphatidyl-1D-myo-inositol + acetate  (endoplasmic reticulum)
   Genes: PIGL
   KEGG R05917; MetaNetX MNXR109941

7. glycoprotein-phosphatidylinositol phosphatidohydrolase (MAR07188), EC 3.1.4.50
   6-(alpha-D-glucosaminyl)-1-phosphatidyl-1D-myo-inositol + H2O -> 6-(alpha-D-glucosaminyl)-1D-myo-inositol + 2 H+ + phosphatidate-LD-PI pool  (endoplasmic reticulum)
   Genes: GPLD1
   KEGG R06623; MetaNetX MNXR110401

8. MAR07187, EC 2.3.-.-
   6-(alpha-D-glucosaminyl)-1-phosphatidyl-1D-myo-inositol + palmitoyl-CoA -> CoA + glucosaminyl-acylphosphatidylinositol  (endoplasmic reticulum)
   Genes: PIGW
   KEGG R05918; MetaNetX MNXR109942

9. MAR08383, EC 2.4.1.-
   dolichyl-phosphate-D-mannose + glucosaminyl-acylphosphatidylinositol -> dolichyl-phosphate + H+ + mgacpail heparan sulfate  (endoplasmic reticulum)
   Genes: PIGM and PIGX
   KEGG R05919; MetaNetX MNXR100422, MNXR109943

10. MAR08384, EC 2.4.1.-
   dolichyl-phosphate-D-mannose + mgacpail heparan sulfate -> dolichyl-phosphate + H+ + m2gacpail heparan sulfate  (endoplasmic reticulum)
   Genes: PIGV
   KEGG R05921; MetaNetX MNXR100490, MNXR109945

11. MAR08385, EC 2.4.1.-
   dolichyl-phosphate-D-mannose + m2gacpail heparan sulfate -> dolichyl-phosphate + H+ + m3gacpail heparan sulfate  (endoplasmic reticulum)
   Genes: PIGB
   KEGG R05922; MetaNetX MNXR100499, MNXR109946

12. MAR08393
   m3gacpail heparan sulfate + PE-LD pool -> 1,2-diacylglycerol-LD-PE pool + em3gacpail heparan sulfate  (endoplasmic reticulum)
   Genes: PIGF or PIGO or PIGG
   KEGG R08107; MetaNetX MNXR100501, MNXR111686

13. MAR08395
   em3gacpail heparan sulfate + PE-LD pool -> 1,2-diacylglycerol-LD-PE pool + emem2gacpail heparan sulfate  (endoplasmic reticulum)
   Genes: PIGF or PIGG

14. MAR08399, EC 2.7.-.-
   emem2gacpail heparan sulfate + PE-LD pool -> 1,2-diacylglycerol-LD-PE pool + gpi heparan sulfate  (endoplasmic reticulum)
   Genes: PIGN

15. MAR08404
   glycophosphatidylinositol-(GPI)-anchored-protein-precursor + gpi heparan sulfate -> gpi_prot heparan sulfate + gpi_sig  (endoplasmic reticulum)
   Genes: PIGS and PIGU and PIGT and PIGK and GPAA1
   MetaNetX MNXR100539

16. MAR08405, EC 3.1.-.-
   gpi_prot heparan sulfate + H2O -> dgpi_prot heparan sulfate + H+ + palmitate  (endoplasmic reticulum)
   Genes: PGAP1
   MetaNetX MNXR100419

17. MAR08397, EC 2.7.-.-
   em3gacpail heparan sulfate + PE-LD pool -> 1,2-diacylglycerol-LD-PE pool + em2emgacpail heparan sulfate  (endoplasmic reticulum)
   Genes: PIGN

18. MAR08390, EC 2.4.1.-
   dolichyl-phosphate-D-mannose + em2emgacpail heparan sulfate -> dolichyl-phosphate + H+ + mem2emgacpail heparan sulfate  (endoplasmic reticulum)
   Genes: PIGZ
   MetaNetX MNXR100530

19. MAR08407
   glycophosphatidylinositol-(GPI)-anchored-protein-precursor + mem2emgacpail heparan sulfate -> gpi_sig + mem2emgacpail_prot heparan sulfate  (endoplasmic reticulum)
   Genes: PIGS and PIGU and PIGT and PIGK and GPAA1
   MetaNetX MNXR101316

20. MAR08398
   em2emgacpail heparan sulfate + PE-LD pool -> 1,2-diacylglycerol-LD-PE pool + gpi heparan sulfate  (endoplasmic reticulum)
   Genes: PIGF or PIGG
   MetaNetX MNXR100527

21. MAR08402
   em2emgacpail heparan sulfate + glycophosphatidylinositol-(GPI)-anchored-protein-precursor -> em2emgacpail_prot heparan sulfate + gpi_sig  (endoplasmic reticulum)
   Genes: PIGS and PIGU and PIGT and PIGK and GPAA1

22. MAR08403, EC 3.1.-.-
   em2emgacpail_prot heparan sulfate + H2O -> dem2emgacpail_prot heparan sulfate + H+ + palmitate  (endoplasmic reticulum)
   Genes: PGAP1
   MetaNetX MNXR100417

23. MAR08394, EC 2.7.-.-
   m3gacpail heparan sulfate + PE-LD pool -> 1,2-diacylglycerol-LD-PE pool + m2emgacpail heparan sulfate  (endoplasmic reticulum)
   Genes: PIGN
   MetaNetX MNXR100503

24. MAR08389, EC 2.4.1.-
   dolichyl-phosphate-D-mannose + m2emgacpail heparan sulfate -> dolichyl-phosphate + H+ + m3emgacpail heparan sulfate  (endoplasmic reticulum)
   Genes: PIGZ
   MetaNetX MNXR100521

25. MAR08401
   m3emgacpail heparan sulfate + PE-LD pool -> 1,2-diacylglycerol-LD-PE pool + mem2emgacpail heparan sulfate  (endoplasmic reticulum)
   Genes: PIGF or PIGO or PIGG
   MetaNetX MNXR101318

26. MAR08396
   m2emgacpail heparan sulfate + PE-LD pool -> 1,2-diacylglycerol-LD-PE pool + em2emgacpail heparan sulfate  (endoplasmic reticulum)
   Genes: PIGF or PIGO or PIGG
   MetaNetX MNXR100518

27. MAR08406
   glycophosphatidylinositol-(GPI)-anchored-protein-precursor + m3gacpail heparan sulfate -> gpi_sig + m3gacpail_prot heparan sulfate  (endoplasmic reticulum)
   Genes: PIGS and PIGU and PIGT and PIGK and GPAA1
   MetaNetX MNXR101312

28. MAR08392, EC 2.7.-.-
   m2gacpail heparan sulfate + PE-LD pool -> 1,2-diacylglycerol-LD-PE pool + memgacpail heparan sulfate  (endoplasmic reticulum)
   Genes: PIGN
   KEGG R05920; MetaNetX MNXR100496, MNXR109944

29. MAR08388, EC 2.4.1.-
   dolichyl-phosphate-D-mannose + memgacpail heparan sulfate -> dolichyl-phosphate + H+ + m2emgacpail heparan sulfate  (endoplasmic reticulum)
   Genes: PIGB
   MetaNetX MNXR96318

30. MAR08391, EC 2.7.-.-
   mgacpail heparan sulfate + PE-LD pool -> 1,2-diacylglycerol-LD-PE pool + emgacpail heparan sulfate  (endoplasmic reticulum)
   Genes: PIGN
   MetaNetX MNXR100486

31. MAR08387, EC 2.4.1.-
   dolichyl-phosphate-D-mannose + emgacpail heparan sulfate -> dolichyl-phosphate + H+ + memgacpail heparan sulfate  (endoplasmic reticulum)
   Genes: PIGV
   MetaNetX MNXR100516